One subsystem of AGORA2 Escherichia coli MS 107 1, a genome-scale metabolic model of Escherichia coli MS 107 1, version 2.01: 28 reactions and 34 genes.

- cellobiose + H2O → 2 D-glucose in the cytosol. 1,4-beta-D-Glucan glucohydrolase (EC 3.2.1.21), encoded by WP_000871517.1 or HMPREF9345_RS04750.
- H2O + alpha-Methyl-D-glucoside ⇌ D-glucose + methanol in the cytosol. beta-glucosidase (methyl-alpha-D-glucoside) (EC 3.2.1.21), encoded by WP_000871517.1 or HMPREF9345_RS04750.
- H2O + beta-Methylglucoside ⇌ D-glucose + methanol in the cytosol. beta-glucosidase (EC 3.2.1.21), encoded by WP_000871517.1 or HMPREF9345_RS04750.
- Maltose + phosphate ⇌ beta D-Glucose 1-phosphate + D-glucose in the cytosol. Maltose phosphorylase (EC 2.4.1.8), encoded by HMPREF9345_RS05130 and HMPREF9345_RS05130.
- phosphate + Trehalose ⇌ beta D-Glucose 1-phosphate + D-glucose in the cytosol. alpha,alpha-Trehalose:orthophosphate beta-D-glucosyltransferase (EC 2.4.1.64), encoded by HMPREF9345_RS05130 and HMPREF9345_RS05130.
- 2 Sucrose ⇌ 1F-beta-D-Fructosylsucrose + D-glucose in the cytosol. Sucrose:sucrose 1F-beta-D-fructosyltransferase, encoded by WP_001297200.1 or HMPREF9345_RS04285.
- ATP + cellobiose → 6-Phospho-beta-D-glucosyl-(1,4)-D-glucose + ADP + H+ in the cytosol. beta-glucoside kinase, cellobiose kinase, encoded by WP_001116579.1 or HMPREF9345_RS14635.
- H2O + Sucrose 6-phosphate → D-Fructose + D-Glucose 6-phosphate in the cytosol. beta-fructofuranosidase (EC 3.2.1.26), encoded by HMPREF9345_RS04710.
- D-Glucose 6-phosphate + UDPglucose → H+ + alpha,alpha-Trehalose 6-phosphate + UDP in the cytosol. alpha,alpha-trehalose-phosphate synthase (UDP-forming) (EC 2.4.1.15), encoded by HMPREF9345_RS01250.
- H2O + alpha,alpha-Trehalose 6-phosphate → D-Glucose 6-phosphate + D-glucose in the cytosol. trehalose-6-phosphate hydrolase (EC 3.2.1.93), encoded by HMPREF9345_RS06990.
- H2O + alpha,alpha-Trehalose 6-phosphate → phosphate + Trehalose in the cytosol. trehalose-phosphatase (EC 3.1.3.12), encoded by HMPREF9345_RS01245.
- Trehalose ⇌ Maltose in the cytosol. maltose trehalose isomerase (EC 5.4.99.16), encoded by WP_000064238.1 or HMPREF9345_RS19910.
- Maltose + maltotriose → D-glucose + Maltotetraose in the cytosol. Amylomaltase (maltotriose) (EC 2.4.1.25), encoded by HMPREF9345_RS21005.
- Maltose + Maltotetraose → D-glucose + maltopentaose in the cytosol. Amylomaltase (maltotetraose) (EC 2.4.1.25), encoded by HMPREF9345_RS21005.
- Maltose + maltopentaose → D-glucose + Maltohexaose in the cytosol. Amylomaltase (maltopentaose) (EC 2.4.1.25), encoded by HMPREF9345_RS21005.
- Maltose + Maltohexaose → D-glucose + maltoheptaose in the cytosol. Amylomaltase (maltohexaose) (EC 2.4.1.25), encoded by HMPREF9345_RS21005.
- maltoheptaose + phosphate ⇌ D-Glucose 1-phosphate + Maltohexaose in the cytosol. Maltodextrin phosphorylase (maltoheptaose) (EC 2.4.1.1), encoded by WP_000081909.1 or HMPREF9345_RS21010.
- 3-Phospho-D-glyceroyl phosphate + D-Glucose 1-phosphate → 3-Phospho-D-glycerate + Alpha-D-Glucose 1,6-bisphosphate in the cytosol. 3 phospho D glyceroyl phosphate alpha D glucose 1 phosphate 6 phosphotransferase, encoded by HMPREF9345_RS01215.
- 2 D-Glucose 1-phosphate + H+ → Alpha-D-Glucose 1,6-bisphosphate + D-glucose in the cytosol. D Glucose 1 phosphate D glucose 1 phosphate 6 phosphotransferase irreversible, encoded by WP_001296796.1.
- maltopentaose + phosphate ⇌ D-Glucose 1-phosphate + Maltotetraose in the cytosol. Maltodextrin phosphorylase (maltopentaose) (EC 2.4.1.1), encoded by HMPREF9345_RS21010 or WP_000081909.1.
- Maltohexaose + phosphate ⇌ D-Glucose 1-phosphate + maltopentaose in the cytosol. Maltodextrin phosphorylase (maltohexaose) (EC 2.4.1.1), encoded by WP_000081909.1 or HMPREF9345_RS21010.
- H2O + Maltose → 2 D-glucose in the cytosol. Alpha-Glucosidase (EC 3.2.1.20), encoded by WP_000695465.1 or HMPREF9345_RS08110 or (HMPREF9345_RS16565 or WP_000649004.1).
- Acetyl-CoA + Maltose ⇌ Acetyl-maltose + CoA in the cytosol. maltose O-acetyltransferase (EC 2.3.1.79), encoded by HMPREF9345_RS08400 or WP_000102564.1.
- H2O + Trehalose → 2 D-glucose in the cytosol. Alpha, Alpha-Trehalase (EC 3.2.1.28), encoded by (WP_000934203.1 or WP_000841714.1 or HMPREF9345_RS14280) or HMPREF9345_RS21505 or (WP_000945924.1 or HMPREF9345_RS03635).
- ADP alpha-D-glucoside(2-) → ADP + Glycogen + H+ in the cytosol. glycogen synthase (ADPGlc) (EC 2.4.1.21), encoded by HMPREF9345_RS21080.
- Glycogen + phosphate → D-Glucose 1-phosphate in the cytosol. glycogen phosphorylase, encoded by (HMPREF9345_RS21010 or WP_000081909.1) or (WP_000993449.1 or HMPREF9345_RS21075).
- H2O + Maltose 6-phosphate → D-Glucose 6-phosphate + D-glucose in the cytosol. maltose-6-phosphate hydrolase (EC 3.2.1.122), no gene assigned.
- H2O + UDPglucose → D-Glucose 1-phosphate + 2 H+ + UMP in the cytosol. UDPglucose Pyrophosphohydrolase (EC 3.6.1.45, 3.6.1.8, 3.6.1.9), encoded by HMPREF9345_RS15110.

Subsystem: Starch and sucrose metabolism